D-Arginine and D-ornithine metabolism in Rhizobium fredii (strain HH103)
Subsystem of Path2Models BMID000000141932, a genome-scale metabolic model of Rhizobium fredii (strain HH103). It holds 3 reactions and 1 gene.
The model assigns no subsystems; reactions are grouped by the KEGG pathway of their KEGG reaction, so a group may be only a fragment of its pathway. Arrows are two-way because the pipeline did not curate directions.

1. D-Arginine:2-oxoglutarate aminotransferase (MNXR15203_i), EC 2.6.1.21
   D-argininium(1+) + a 2-oxocarboxylate ⇌ 5-guanidino-2-oxopentanoate + a D-amino acid  (intracellular)
   Genes: SFHH103_01186
   KEGG R02924

2. D-Ornithine:2-oxoglutarate aminotransferase (MNXR15056_i), EC 2.6.1.21
   D-ornithinium(1+) + a 2-oxocarboxylate ⇌ 5-amino-2-oxopentanoic acid zwitterion + a D-amino acid  (intracellular)
   Genes: SFHH103_01186
   KEGG R02459

3. D-Ornithine:oxygen oxidoreductase (deaminating) (MNXR1771_i), EC 1.4.3.3
   NH4(+) + 5-amino-2-oxopentanoic acid zwitterion + hydrogen peroxide ⇌ D-ornithinium(1+) + H2O + dioxygen  (intracellular)
   Genes: SFHH103_01186
   KEGG R02457